One subsystem of UO_31 (SysBioChalmers/EnzymeConstrained_humanModels), a genome-scale metabolic model of Homo sapiens: 3 reactions and 2 genes.

reaction | equation | compartment | EC | gene rule | PMID
HMR_1985 | 17alpha-hydroxyprogesterone + NADPH + O2 → 4-androstene-3,17-dione + acetate + H2O + NADP+ | cytosol | 1.14.99.- | BCO2 | 7578007, 10049998
HMR_1987 | 17alpha-hydroxyprogesterone + NADPH + O2 ⇌ 4-androstene-3,17-dione + acetate + H2O + NADP+ | endoplasmic reticulum | 1.14.99.- | BCO2 | 7578007, 10049998
Steroid 21-Monooxygenase | 17alpha-hydroxyprogesterone + H+ + NADPH + O2 → 11-deoxycortisol + H2O + NADP+ | cytosol | 1.14.99.10 | CYP21A2 | 3487786, 3038528

Genes: BCO2, CYP21A2

Subsystem: Glucocorticoid biosynthesis